Metabolic pathways - Agrobacterium vaccinii (part 1 of 8)
KEGG pathway avq01100
Organism: Agrobacterium vaccinii (Prokaryotes > Bacteria > Alphaproteobacteria > Agrobacterium)
Genes are placed on KEGG's reference pathway by orthology. The organism may not use every step.
Class: Pathway map

Fatty acid biosynthesis, elongation (module M00083, complete in this genome)
Step 1: Acetyl-[acyl-carrier protein] + Malonyl-[acyl-carrier protein] <=> Acetoacetyl-[acp]. Acetyl-[acyl-carrier protein] + Malonyl-[acyl-carrier protein] <=> Acetoacetyl-[acp] + CO2 + Acyl-carrier protein (R04355, EC 2.3.1.179, 2.3.1.41). Catalysed by 3-oxoacyl-[acyl-carrier-protein] synthase I: fabB (HRR99_00455); 3-oxoacyl-[acyl-carrier-protein] synthase II: fabF (HRR99_04910), HRR99_06690, HRR99_06695.
Step 2: Acetoacetyl-[acp] <=> (3R)-3-Hydroxybutanoyl-[acyl-carrier protein]. (3R)-3-Hydroxybutanoyl-[acyl-carrier protein] + NADP+ <=> Acetoacetyl-[acp] + NADPH + H+ (R04533, EC 1.1.1.100). Catalysed by 3-oxoacyl-[acyl-carrier protein] reductase: HRR99_04320, fabG (HRR99_04900), HRR99_15830, HRR99_16080.
Step 3: (3R)-3-Hydroxybutanoyl-[acyl-carrier protein] <=> But-2-enoyl-[acyl-carrier protein]. (3R)-3-Hydroxybutanoyl-[acyl-carrier protein] <=> But-2-enoyl-[acyl-carrier protein] + H2O (R04428, EC 4.2.1.59). Catalysed by 3-hydroxyacyl-[acyl-carrier protein] dehydratase / trans-2-decenoyl-[acyl-carrier protein] isomerase: fabA (HRR99_00450); 3-hydroxyacyl-[acyl-carrier-protein] dehydratase: HRR99_06685, fabZ (HRR99_07695).
Step 4: But-2-enoyl-[acyl-carrier protein] <=> Butyryl-[acp]. Butyryl-[acp] + NAD+ <=> But-2-enoyl-[acyl-carrier protein] + NADH + H+ (R04429, EC 1.3.1.9). Catalysed by enoyl-[acyl-carrier protein] reductase I: fabI (HRR99_00460), fabI (HRR99_02730). Alternatively: Butyryl-[acp] + NADP+ <=> But-2-enoyl-[acyl-carrier protein] + NADPH + H+ (R04430, EC 1.3.1.10). Catalysed by enoyl-[acyl-carrier protein] reductase I: fabI.
Step 5: Butyryl-[acp] + Malonyl-[acyl-carrier protein] <=> 3-Oxohexanoyl-[acp]. Butyryl-[acp] + Malonyl-[acyl-carrier protein] <=> 3-Oxohexanoyl-[acp] + CO2 + Acyl-carrier protein (R04952, EC 2.3.1.179, 2.3.1.41). Catalysed by 3-oxoacyl-[acyl-carrier-protein] synthase I: fabB; 3-oxoacyl-[acyl-carrier-protein] synthase II: fabF, HRR99_06690, HRR99_06695.
Step 6: 3-Oxohexanoyl-[acp] <=> (3R)-3-Hydroxyhexanoyl-[acyl-carrier protein]. (3R)-3-Hydroxyhexanoyl-[acyl-carrier protein] + NADP+ <=> 3-Oxohexanoyl-[acp] + NADPH + H+ (R04953, EC 1.1.1.100). Catalysed by 3-oxoacyl-[acyl-carrier protein] reductase: HRR99_04320, fabG, HRR99_15830, HRR99_16080.
Step 7: (3R)-3-Hydroxyhexanoyl-[acyl-carrier protein] <=> trans-Hex-2-enoyl-[acp]. (3R)-3-Hydroxyhexanoyl-[acyl-carrier protein] <=> trans-Hex-2-enoyl-[acp] + H2O (R04954, EC 4.2.1.59). Catalysed by 3-hydroxyacyl-[acyl-carrier protein] dehydratase / trans-2-decenoyl-[acyl-carrier protein] isomerase: fabA; 3-hydroxyacyl-[acyl-carrier-protein] dehydratase: HRR99_06685, fabZ.
Step 8: trans-Hex-2-enoyl-[acp] <=> Hexanoyl-[acp]. Hexanoyl-[acp] + NAD+ <=> trans-Hex-2-enoyl-[acp] + NADH + H+ (R04955, EC 1.3.1.9). Catalysed by enoyl-[acyl-carrier protein] reductase I: fabI. Alternatively: Hexanoyl-[acp] + NADP+ <=> trans-Hex-2-enoyl-[acp] + NADPH + H+ (R04956, EC 1.3.1.10). Catalysed by enoyl-[acyl-carrier protein] reductase I: fabI.
Step 9: Hexanoyl-[acp] + Malonyl-[acyl-carrier protein] <=> 3-Oxooctanoyl-[acp]. Hexanoyl-[acp] + Malonyl-[acyl-carrier protein] <=> 3-Oxooctanoyl-[acp] + CO2 + Acyl-carrier protein (R04957, EC 2.3.1.179, 2.3.1.41). Catalysed by 3-oxoacyl-[acyl-carrier-protein] synthase I: fabB; 3-oxoacyl-[acyl-carrier-protein] synthase II: fabF, HRR99_06690, HRR99_06695.
Step 10: 3-Oxooctanoyl-[acp] <=> (3R)-3-Hydroxyoctanoyl-[acyl-carrier protein]. (3R)-3-Hydroxyoctanoyl-[acyl-carrier protein] + NADP+ <=> 3-Oxooctanoyl-[acp] + NADPH + H+ (R04536, EC 1.1.1.100). Catalysed by 3-oxoacyl-[acyl-carrier protein] reductase: HRR99_04320, fabG, HRR99_15830, HRR99_16080.
Step 11: (3R)-3-Hydroxyoctanoyl-[acyl-carrier protein] <=> trans-Oct-2-enoyl-[acp]. (3R)-3-Hydroxyoctanoyl-[acyl-carrier protein] <=> trans-Oct-2-enoyl-[acp] + H2O (R04537, EC 4.2.1.59). Catalysed by 3-hydroxyacyl-[acyl-carrier protein] dehydratase / trans-2-decenoyl-[acyl-carrier protein] isomerase: fabA; 3-hydroxyacyl-[acyl-carrier-protein] dehydratase: HRR99_06685, fabZ.
Step 12: trans-Oct-2-enoyl-[acp] <=> Octanoyl-[acp]. Octanoyl-[acp] + NAD+ <=> trans-Oct-2-enoyl-[acp] + NADH + H+ (R04958, EC 1.3.1.9). Catalysed by enoyl-[acyl-carrier protein] reductase I: fabI. Alternatively: Octanoyl-[acp] + NADP+ <=> trans-Oct-2-enoyl-[acp] + NADPH + H+ (R04959, EC 1.3.1.10). Catalysed by enoyl-[acyl-carrier protein] reductase I: fabI.
Step 13: Octanoyl-[acp] + Malonyl-[acyl-carrier protein] <=> 3-Oxodecanoyl-[acp]. Octanoyl-[acp] + Malonyl-[acyl-carrier protein] <=> 3-Oxodecanoyl-[acp] + CO2 + Acyl-carrier protein (R04960, EC 2.3.1.179, 2.3.1.41). Catalysed by 3-oxoacyl-[acyl-carrier-protein] synthase I: fabB; 3-oxoacyl-[acyl-carrier-protein] synthase II: fabF, HRR99_06690, HRR99_06695.
Step 14: 3-Oxodecanoyl-[acp] <=> (3R)-3-Hydroxydecanoyl-[acyl-carrier protein]. (3R)-3-Hydroxydecanoyl-[acyl-carrier protein] + NADP+ <=> 3-Oxodecanoyl-[acp] + NADPH (R04534, EC 1.1.1.100). Catalysed by 3-oxoacyl-[acyl-carrier protein] reductase: HRR99_04320, fabG, HRR99_15830, HRR99_16080.
Step 15: (3R)-3-Hydroxydecanoyl-[acyl-carrier protein] <=> trans-Dec-2-enoyl-[acp]. (3R)-3-Hydroxydecanoyl-[acyl-carrier protein] <=> trans-Dec-2-enoyl-[acp] + H2O (R04535, EC 4.2.1.59). Catalysed by 3-hydroxyacyl-[acyl-carrier protein] dehydratase / trans-2-decenoyl-[acyl-carrier protein] isomerase: fabA; 3-hydroxyacyl-[acyl-carrier-protein] dehydratase: HRR99_06685, fabZ.
Step 16: trans-Dec-2-enoyl-[acp] <=> Decanoyl-[acp]. Decanoyl-[acp] + NAD+ <=> trans-Dec-2-enoyl-[acp] + NADH + H+ (R04961, EC 1.3.1.9). Catalysed by enoyl-[acyl-carrier protein] reductase I: fabI. Alternatively: Decanoyl-[acp] + NADP+ <=> trans-Dec-2-enoyl-[acp] + NADPH + H+ (R04962, EC 1.3.1.10). Catalysed by enoyl-[acyl-carrier protein] reductase I: fabI.
Step 17: Decanoyl-[acp] + Malonyl-[acyl-carrier protein] <=> 3-Oxododecanoyl-[acp]. Decanoyl-[acp] + Malonyl-[acyl-carrier protein] <=> 3-Oxododecanoyl-[acp] + CO2 + Acyl-carrier protein (R04963, EC 2.3.1.179, 2.3.1.41). Catalysed by 3-oxoacyl-[acyl-carrier-protein] synthase I: fabB; 3-oxoacyl-[acyl-carrier-protein] synthase II: fabF, HRR99_06690, HRR99_06695.
Step 18: 3-Oxododecanoyl-[acp] <=> (3R)-3-Hydroxydodecanoyl-[acyl-carrier protein]. (3R)-3-Hydroxydodecanoyl-[acyl-carrier protein] + NADP+ <=> 3-Oxododecanoyl-[acp] + NADPH + H+ (R04964, EC 1.1.1.100). Catalysed by 3-oxoacyl-[acyl-carrier protein] reductase: HRR99_04320, fabG, HRR99_15830, HRR99_16080.
Step 19: (3R)-3-Hydroxydodecanoyl-[acyl-carrier protein] <=> trans-Dodec-2-enoyl-[acp]. (3R)-3-Hydroxydodecanoyl-[acyl-carrier protein] <=> trans-Dodec-2-enoyl-[acp] + H2O (R04965, EC 4.2.1.59). Catalysed by 3-hydroxyacyl-[acyl-carrier protein] dehydratase / trans-2-decenoyl-[acyl-carrier protein] isomerase: fabA; 3-hydroxyacyl-[acyl-carrier-protein] dehydratase: HRR99_06685, fabZ.
Step 20: trans-Dodec-2-enoyl-[acp] <=> Dodecanoyl-[acyl-carrier protein]. Dodecanoyl-[acyl-carrier protein] + NAD+ <=> trans-Dodec-2-enoyl-[acp] + NADH + H+ (R04724, EC 1.3.1.9). Catalysed by enoyl-[acyl-carrier protein] reductase I: fabI. Alternatively: Dodecanoyl-[acyl-carrier protein] + NADP+ <=> trans-Dodec-2-enoyl-[acp] + NADPH + H+ (R04725, EC 1.3.1.10). Catalysed by enoyl-[acyl-carrier protein] reductase I: fabI.
Step 21: Dodecanoyl-[acyl-carrier protein] + Malonyl-[acyl-carrier protein] <=> 3-Oxotetradecanoyl-[acp]. Dodecanoyl-[acyl-carrier protein] + Malonyl-[acyl-carrier protein] <=> 3-Oxotetradecanoyl-[acp] + CO2 + Acyl-carrier protein (R04726, EC 2.3.1.179, 2.3.1.41). Catalysed by 3-oxoacyl-[acyl-carrier-protein] synthase I: fabB; 3-oxoacyl-[acyl-carrier-protein] synthase II: fabF, HRR99_06690, HRR99_06695.
Step 22: 3-Oxotetradecanoyl-[acp] <=> (3R)-3-Hydroxytetradecanoyl-[acyl-carrier protein]. (3R)-3-Hydroxytetradecanoyl-[acyl-carrier protein] + NADP+ <=> 3-Oxotetradecanoyl-[acp] + NADPH + H+ (R04566, EC 1.1.1.100). Catalysed by 3-oxoacyl-[acyl-carrier protein] reductase: HRR99_04320, fabG, HRR99_15830, HRR99_16080.
Step 23: (3R)-3-Hydroxytetradecanoyl-[acyl-carrier protein] <=> trans-Tetradec-2-enoyl-[acp]. (3R)-3-Hydroxytetradecanoyl-[acyl-carrier protein] <=> trans-Tetradec-2-enoyl-[acp] + H2O (R04568, EC 4.2.1.59). Catalysed by 3-hydroxyacyl-[acyl-carrier protein] dehydratase / trans-2-decenoyl-[acyl-carrier protein] isomerase: fabA; 3-hydroxyacyl-[acyl-carrier-protein] dehydratase: HRR99_06685, fabZ.
Step 24: trans-Tetradec-2-enoyl-[acp] <=> Tetradecanoyl-[acp]. Tetradecanoyl-[acp] + NAD+ <=> trans-Tetradec-2-enoyl-[acp] + NADH + H+ (R04966, EC 1.3.1.9). Catalysed by enoyl-[acyl-carrier protein] reductase I: fabI. Alternatively: Tetradecanoyl-[acp] + NADP+ <=> trans-Tetradec-2-enoyl-[acp] + NADPH + H+ (R04967, EC 1.3.1.10). Catalysed by enoyl-[acyl-carrier protein] reductase I: fabI.
Step 25: Tetradecanoyl-[acp] + Malonyl-[acyl-carrier protein] <=> 3-Oxohexadecanoyl-[acp]. Tetradecanoyl-[acp] + Malonyl-[acyl-carrier protein] <=> 3-Oxohexadecanoyl-[acp] + CO2 + Acyl-carrier protein (R04968, EC 2.3.1.179, 2.3.1.41). Catalysed by 3-oxoacyl-[acyl-carrier-protein] synthase I: fabB; 3-oxoacyl-[acyl-carrier-protein] synthase II: fabF, HRR99_06690, HRR99_06695.
Step 26: 3-Oxohexadecanoyl-[acp] <=> (3R)-3-Hydroxypalmitoyl-[acyl-carrier protein]. (3R)-3-Hydroxypalmitoyl-[acyl-carrier protein] + NADP+ <=> 3-Oxohexadecanoyl-[acp] + NADPH + H+ (R04543, EC 1.1.1.100). Catalysed by 3-oxoacyl-[acyl-carrier protein] reductase: HRR99_04320, fabG, HRR99_15830, HRR99_16080.
Step 27: (3R)-3-Hydroxypalmitoyl-[acyl-carrier protein] <=> trans-Hexadec-2-enoyl-[acp]. (3R)-3-Hydroxypalmitoyl-[acyl-carrier protein] <=> trans-Hexadec-2-enoyl-[acp] + H2O (R04544, EC 4.2.1.59). Catalysed by 3-hydroxyacyl-[acyl-carrier protein] dehydratase / trans-2-decenoyl-[acyl-carrier protein] isomerase: fabA; 3-hydroxyacyl-[acyl-carrier-protein] dehydratase: HRR99_06685, fabZ.
Step 28: trans-Hexadec-2-enoyl-[acp] <=> Hexadecanoyl-[acp]. Hexadecanoyl-[acp] + NAD+ <=> trans-Hexadec-2-enoyl-[acp] + NADH + H+ (R04969, EC 1.3.1.9). Catalysed by enoyl-[acyl-carrier protein] reductase I: fabI. Alternatively: Hexadecanoyl-[acp] + NADP+ <=> trans-Hexadec-2-enoyl-[acp] + NADPH + H+ (R04970, EC 1.3.1.10). Catalysed by enoyl-[acyl-carrier protein] reductase I: fabI.

Tetrahydrofolate biosynthesis, GTP => THF (module M00126, complete in this genome)
Step 1: GTP <=> Formamidopyrimidine nucleoside triphosphate. GTP + H2O <=> Formamidopyrimidine nucleoside triphosphate (R00428, EC 3.5.4.16). Catalysed by GTP cyclohydrolase IA: folE (HRR99_09115).
Step 2: Formamidopyrimidine nucleoside triphosphate <=> 2,5-Diaminopyrimidine nucleoside triphosphate. Formamidopyrimidine nucleoside triphosphate + H2O <=> 2,5-Diaminopyrimidine nucleoside triphosphate + Formate (R05046, EC 3.5.4.16). Catalysed by GTP cyclohydrolase IA: folE.
Step 3: 2,5-Diaminopyrimidine nucleoside triphosphate <=> 2,5-Diamino-6-(5'-triphosphoryl-3',4'-trihydroxy-2'-oxopentyl)-amino-4-oxopyrimidine (R05048, EC 3.5.4.16). Catalysed by GTP cyclohydrolase IA: folE.
Step 4: 2,5-Diamino-6-(5'-triphosphoryl-3',4'-trihydroxy-2'-oxopentyl)-amino-4-oxopyrimidine <=> 7,8-Dihydroneopterin 3'-triphosphate. 7,8-Dihydroneopterin 3'-triphosphate + H2O <=> 2,5-Diamino-6-(5'-triphosphoryl-3',4'-trihydroxy-2'-oxopentyl)-amino-4-oxopyrimidine (R04639, EC 3.5.4.16). Catalysed by GTP cyclohydrolase IA: folE.
Step 5: 7,8-Dihydroneopterin 3'-triphosphate <=> Dihydroneopterin phosphate. 7,8-Dihydroneopterin 3'-triphosphate + H2O <=> Dihydroneopterin phosphate + Diphosphate (R04638, EC 3.6.1.67). Catalysed by dihydroneopterin triphosphate diphosphatase: HRR99_10935.
Step 6: Dihydroneopterin phosphate <=> 7,8-Dihydroneopterin. Reaction R04621. No gene is listed for this step.
  Alternative to steps 5-6: 7,8-Dihydroneopterin 3'-triphosphate <=> 7,8-Dihydroneopterin. 7,8-Dihydroneopterin 3'-triphosphate + 3 H2O <=> 7,8-Dihydroneopterin + 3 Orthophosphate (R04620, EC 3.1.3.1). Catalysed by alkaline phosphatase: HRR99_14950.
Step 7: 7,8-Dihydroneopterin <=> 6-(Hydroxymethyl)-7,8-dihydropterin. 7,8-Dihydroneopterin <=> Glycolaldehyde + 6-(Hydroxymethyl)-7,8-dihydropterin (R03504, EC 4.1.2.25). Catalysed by 7,8-dihydroneopterin aldolase/epimerase/oxygenase: folB (HRR99_08070).
Step 8: 6-(Hydroxymethyl)-7,8-dihydropterin <=> 6-Hydroxymethyl-7,8-dihydropterin diphosphate. ATP + 6-(Hydroxymethyl)-7,8-dihydropterin <=> AMP + 6-Hydroxymethyl-7,8-dihydropterin diphosphate (R03503, EC 2.7.6.3). Catalysed by 2-amino-4-hydroxy-6-hydroxymethyldihydropteridine diphosphokinase: folK (HRR99_08065).
Step 9: From the product of step 7: 6-(Hydroxymethyl)-7,8-dihydropterin <=> Dihydropteroate. 6-(Hydroxymethyl)-7,8-dihydropterin + 4-Aminobenzoate <=> Dihydropteroate + H2O (R03066, EC 2.5.1.15). Catalysed by dihydropteroate synthase: folP (HRR99_08075).
Step 10: From the product of step 8: 6-Hydroxymethyl-7,8-dihydropterin diphosphate <=> Dihydropteroate. 6-Hydroxymethyl-7,8-dihydropterin diphosphate + 4-Aminobenzoate <=> Diphosphate + Dihydropteroate (R03067, EC 2.5.1.15). Catalysed by dihydropteroate synthase: folP.
Step 11: Dihydropteroate <=> Dihydrofolate. ATP + Dihydropteroate + L-Glutamate <=> ADP + Orthophosphate + Dihydrofolate (R02237, EC 6.3.2.12, 6.3.2.17). Catalysed by dihydrofolate synthase / folylpolyglutamate synthase: HRR99_14555.
Step 12: Dihydrofolate <=> Tetrahydrofolate. Tetrahydrofolate + NAD+ <=> Dihydrofolate + NADH + H+ (R00936, EC 1.5.1.3). Catalysed by dihydrofolate reductase: HRR99_09755. Alternatively: Tetrahydrofolate + NADP+ <=> Dihydrofolate + NADPH + H+ (R00939, EC 1.5.1.3). Catalysed by dihydrofolate reductase: HRR99_09755.

Citrate cycle (TCA cycle, Krebs cycle) (module M00009, complete in this genome)
Step 1: Acetyl-CoA + Oxaloacetate <=> Citrate. Citrate + CoA <=> Acetyl-CoA + H2O + Oxaloacetate (R00351, EC 2.3.3.1). Catalysed by citrate synthase: gltA (HRR99_07650), HRR99_21600, HRR99_21605.
Step 2: Citrate <=> Isocitrate. Citrate <=> cis-Aconitate + H2O (R01325, EC 4.2.1.3). Catalysed by aconitate hydratase: acnA (HRR99_14090). Then: Isocitrate <=> cis-Aconitate + H2O (R01900, EC 4.2.1.3). Catalysed by aconitate hydratase: acnA. Alternatively: Citrate <=> Isocitrate (R01324, EC 4.2.1.3). Catalysed by aconitate hydratase: acnA.
Step 3: Isocitrate <=> 2-Oxoglutarate. Isocitrate + NADP+ <=> Oxalosuccinate + NADPH + H+ (R01899, EC 1.1.1.42). Catalysed by isocitrate dehydrogenase: HRR99_08310. Then: Oxalosuccinate <=> 2-Oxoglutarate + CO2 (R00268, EC 1.1.1.42). Catalysed by isocitrate dehydrogenase: HRR99_08310. Alternatively: Isocitrate + NADP+ <=> 2-Oxoglutarate + CO2 + NADPH + H+ (R00267, EC 1.1.1.42). Catalysed by isocitrate dehydrogenase: HRR99_08310.
Step 4: 2-Oxoglutarate + Enzyme N6-(lipoyl)lysine => [Dihydrolipoyllysine-residue succinyltransferase] S-succinyldihydrolipoyllysine. 2-Oxoglutarate + Thiamin diphosphate <=> 3-Carboxy-1-hydroxypropyl-ThPP + CO2 (R00621, EC 1.2.4.2). Catalysed by 2-oxoglutarate dehydrogenase E1 component: HRR99_13535. Then: 3-Carboxy-1-hydroxypropyl-ThPP + Enzyme N6-(lipoyl)lysine <=> [Dihydrolipoyllysine-residue succinyltransferase] S-succinyldihydrolipoyllysine + Thiamin diphosphate (R03316, EC 1.2.4.2). Catalysed by 2-oxoglutarate dehydrogenase E1 component: HRR99_13535. Alternatively: 2-Oxoglutarate + Enzyme N6-(lipoyl)lysine <=> [Dihydrolipoyllysine-residue succinyltransferase] S-succinyldihydrolipoyllysine + CO2 (R01700, EC 1.2.4.2). Catalysed by 2-oxoglutarate dehydrogenase E1 component: HRR99_13535.
Step 5: [Dihydrolipoyllysine-residue succinyltransferase] S-succinyldihydrolipoyllysine => Succinyl-CoA + Enzyme N6-(dihydrolipoyl)lysine. Succinyl-CoA + Enzyme N6-(dihydrolipoyl)lysine <=> CoA + [Dihydrolipoyllysine-residue succinyltransferase] S-succinyldihydrolipoyllysine (R02570, EC 2.3.1.61). Catalysed by 2-oxoglutarate dehydrogenase E2 component (dihydrolipoamide succinyltransferase): odhB (HRR99_13530).
Step 6: Enzyme N6-(dihydrolipoyl)lysine <=> Enzyme N6-(lipoyl)lysine. Enzyme N6-(dihydrolipoyl)lysine + NAD+ <=> Enzyme N6-(lipoyl)lysine + NADH + H+ (R07618, EC 1.8.1.4). Catalysed by dihydrolipoyl dehydrogenase: lpdA (HRR99_07590), HRR99_13515.
Step 7: Succinyl-CoA <=> Succinate. ATP + Succinate + CoA <=> ADP + Orthophosphate + Succinyl-CoA (R00405, EC 6.2.1.5). Catalysed by succinyl-CoA synthetase alpha subunit: sucD (HRR99_13540); succinyl-CoA synthetase beta subunit: sucC (HRR99_13545).
Step 8: Succinate <=> Fumarate. Quinone + Succinate <=> Hydroquinone + Fumarate (R02164, EC 1.3.5.1). Catalysed by succinate dehydrogenase flavoprotein subunit: HRR99_13570; succinate dehydrogenase iron-sulfur subunit: HRR99_13565; succinate dehydrogenase cytochrome b subunit: sdhC (HRR99_13580); succinate dehydrogenase membrane anchor subunit: sdhD (HRR99_13575).
Step 9: Fumarate <=> (S)-Malate. (S)-Malate <=> Fumarate + H2O (R01082, EC 4.2.1.2). Catalysed by fumarate hydratase, class II: fumC (HRR99_06535).
Step 10: (S)-Malate <=> Oxaloacetate. (S)-Malate + NAD+ <=> Oxaloacetate + NADH + H+ (R00342, EC 1.1.1.37). Catalysed by malate dehydrogenase: mdh (HRR99_13550). Alternatively: (S)-Malate + Quinone <=> Oxaloacetate + Hydroquinone (R00361, EC 1.1.5.4). Catalysed by malate dehydrogenase (quinone): mqo (HRR99_03015).

Pentose phosphate pathway (Pentose phosphate cycle) (module M00004, complete in this genome)
Step 1: beta-D-Glucose 6-phosphate <=> D-Glucono-1,5-lactone 6-phosphate. beta-D-Glucose 6-phosphate + NADP+ <=> D-Glucono-1,5-lactone 6-phosphate + NADPH + H+ (R02736, EC 1.1.1.363, 1.1.1.49). Catalysed by glucose-6-phosphate 1-dehydrogenase: zwf (HRR99_02010), HRR99_14745. Alternatively: beta-D-Glucose 6-phosphate + NAD+ <=> D-Glucono-1,5-lactone 6-phosphate + NADH + H+ (R10907, EC 1.1.1.363). Catalysed by glucose-6-phosphate 1-dehydrogenase: zwf, HRR99_14745.
Step 2: D-Glucono-1,5-lactone 6-phosphate <=> 6-Phospho-D-gluconate. D-Glucono-1,5-lactone 6-phosphate + H2O <=> 6-Phospho-D-gluconate (R02035, EC 3.1.1.31). Catalysed by 6-phosphogluconolactonase: pgl (HRR99_02005).
Step 3: 6-Phospho-D-gluconate <=> D-Ribulose 5-phosphate. 6-Phospho-D-gluconate + NADP+ <=> D-Ribulose 5-phosphate + CO2 + NADPH + H+ (R01528, EC 1.1.1.44). Catalysed by 6-phosphogluconate dehydrogenase: gndA (HRR99_06790), gnd (HRR99_16355). Alternatively: 6-Phospho-D-gluconate + NAD+ <=> D-Ribulose 5-phosphate + CO2 + NADH + H+ (R10221, EC 1.1.1.343). Catalysed by 6-phosphogluconate dehydrogenase: gndA, gnd.
Step 4: D-Ribulose 5-phosphate <=> D-Xylulose 5-phosphate (R01529, EC 5.1.3.1). Catalysed by ribulose-phosphate 3-epimerase: HRR99_08545.
Step 5: From the product of step 3: D-Ribulose 5-phosphate <=> D-Ribose 5-phosphate. D-Ribose 5-phosphate <=> D-Ribulose 5-phosphate (R01056, EC 5.3.1.6). Catalysed by ribose 5-phosphate isomerase A: rpiA (HRR99_08245).
Step 6: D-Ribose 5-phosphate + D-Xylulose 5-phosphate <=> Sedoheptulose 7-phosphate + D-Glyceraldehyde 3-phosphate. Sedoheptulose 7-phosphate + D-Glyceraldehyde 3-phosphate <=> D-Ribose 5-phosphate + D-Xylulose 5-phosphate (R01641, EC 2.2.1.1). Catalysed by transketolase: tkt (HRR99_11935), HRR99_19360, HRR99_19365.
Step 7: Sedoheptulose 7-phosphate + D-Glyceraldehyde 3-phosphate <=> D-Erythrose 4-phosphate + D-Fructose 6-phosphate (R08575, EC 2.2.1.2). Catalysed by transaldolase: tal (HRR99_12680).
Step 8: D-Erythrose 4-phosphate + D-Xylulose 5-phosphate <=> D-Fructose 6-phosphate + D-Glyceraldehyde 3-phosphate. D-Fructose 6-phosphate + D-Glyceraldehyde 3-phosphate <=> D-Erythrose 4-phosphate + D-Xylulose 5-phosphate (R01067, EC 2.2.1.1). Catalysed by transketolase: tkt, HRR99_19360, HRR99_19365.
Step 9: D-Fructose 6-phosphate <=> alpha-D-Glucose 6-phosphate. alpha-D-Glucose 6-phosphate <=> D-Fructose 6-phosphate (R13199, EC 5.3.1.9). Catalysed by glucose-6-phosphate isomerase: pgi (HRR99_01170).
Step 10: alpha-D-Glucose 6-phosphate <=> beta-D-Glucose 6-phosphate (R02739, EC 5.3.1.9). Catalysed by glucose-6-phosphate isomerase: pgi.

Valine/isoleucine biosynthesis, pyruvate => valine / 2-oxobutanoate => isoleucine (module M00019, complete in this genome)
Step 1: Pyruvate <=> (S)-2-Acetolactate. (S)-2-Acetolactate + CO2 <=> 2 Pyruvate (R00226, EC 2.2.1.6). Catalysed by acetolactate synthase I/II/III large subunit: HRR99_09685, HRR99_10140; acetolactate synthase I/III small subunit: ilvN (HRR99_09680).
Step 2: (S)-2-Acetolactate <=> 3-Hydroxy-3-methyl-2-oxobutanoic acid (R05071, EC 1.1.1.86). Catalysed by ketol-acid reductoisomerase: ilvC (HRR99_08970).
Step 3: 3-Hydroxy-3-methyl-2-oxobutanoic acid => (R)-2,3-Dihydroxy-3-methylbutanoate. (R)-2,3-Dihydroxy-3-methylbutanoate + NADP+ <=> 3-Hydroxy-3-methyl-2-oxobutanoic acid + NADPH + H+ (R04440, EC 1.1.1.86). Catalysed by ketol-acid reductoisomerase: ilvC.
  Alternative to steps 2-3: (S)-2-Acetolactate => (R)-2,3-Dihydroxy-3-methylbutanoate. (R)-2,3-Dihydroxy-3-methylbutanoate + NADP+ <=> (S)-2-Acetolactate + NADPH + H+ (R04439, EC 1.1.1.86). Catalysed by ketol-acid reductoisomerase: ilvC.
Step 4: (R)-2,3-Dihydroxy-3-methylbutanoate <=> 3-Methyl-2-oxobutanoic acid. (R)-2,3-Dihydroxy-3-methylbutanoate <=> 3-Methyl-2-oxobutanoic acid + H2O (R04441, EC 4.2.1.9). Catalysed by dihydroxy-acid dehydratase: ilvD (HRR99_08750).
Step 5: 3-Methyl-2-oxobutanoic acid <=> L-Valine. L-Valine + 2-Oxoglutarate <=> 3-Methyl-2-oxobutanoic acid + L-Glutamate (R01214, EC 2.6.1.42). Catalysed by branched-chain amino acid aminotransferase: HRR99_03670.
Step 6: New starting compound: 2-Oxobutanoate <=> (S)-2-Aceto-2-hydroxybutanoate. Pyruvate + 2-Oxobutanoate <=> (S)-2-Aceto-2-hydroxybutanoate + CO2 (R08648, EC 2.2.1.6). Catalysed by acetolactate synthase I/II/III large subunit: HRR99_09685, HRR99_10140; acetolactate synthase I/III small subunit: ilvN.
Step 7: (S)-2-Aceto-2-hydroxybutanoate <=> (R)-3-Hydroxy-3-methyl-2-oxopentanoate (R05069, EC 1.1.1.86). Catalysed by ketol-acid reductoisomerase: ilvC.
Step 8: (R)-3-Hydroxy-3-methyl-2-oxopentanoate => (R)-2,3-Dihydroxy-3-methylpentanoate. (R)-2,3-Dihydroxy-3-methylpentanoate + NADP+ <=> (R)-3-Hydroxy-3-methyl-2-oxopentanoate + NADPH + H+ (R05068, EC 1.1.1.86). Catalysed by ketol-acid reductoisomerase: ilvC.
Step 9: (R)-2,3-Dihydroxy-3-methylpentanoate <=> (S)-3-Methyl-2-oxopentanoic acid. (R)-2,3-Dihydroxy-3-methylpentanoate <=> (S)-3-Methyl-2-oxopentanoic acid + H2O (R05070, EC 4.2.1.9). Catalysed by dihydroxy-acid dehydratase: ilvD.
Step 10: (S)-3-Methyl-2-oxopentanoic acid <=> L-Isoleucine. L-Isoleucine + 2-Oxoglutarate <=> (S)-3-Methyl-2-oxopentanoic acid + L-Glutamate (R02199, EC 2.6.1.42). Catalysed by branched-chain amino acid aminotransferase: HRR99_03670.

De novo purine biosynthesis, PRPP + glutamine => IMP (module M00048, complete in this genome)
Step 1: 5-Phospho-alpha-D-ribose 1-diphosphate + L-Glutamine <=> 5-Phosphoribosylamine. 5-Phosphoribosylamine + Diphosphate + L-Glutamate <=> L-Glutamine + 5-Phospho-alpha-D-ribose 1-diphosphate + H2O (R01072, EC 2.4.2.14). Catalysed by amidophosphoribosyltransferase: HRR99_04810.
Step 2: 5-Phosphoribosylamine <=> 5'-Phosphoribosylglycinamide. ATP + 5-Phosphoribosylamine + Glycine <=> ADP + Orthophosphate + 5'-Phosphoribosylglycinamide (R04144, EC 6.3.4.13). Catalysed by phosphoribosylamine---glycine ligase: purD (HRR99_02570).
Step 3: 5'-Phosphoribosylglycinamide <=> 5'-Phosphoribosyl-N-formylglycinamide. 10-Formyltetrahydrofolate + 5'-Phosphoribosylglycinamide <=> Tetrahydrofolate + 5'-Phosphoribosyl-N-formylglycinamide (R04325, EC 2.1.2.2). Catalysed by phosphoribosylglycinamide formyltransferase 1: HRR99_05110, HRR99_20625.
Step 4: 5'-Phosphoribosyl-N-formylglycinamide <=> 2-(Formamido)-N1-(5'-phosphoribosyl)acetamidine. ATP + 5'-Phosphoribosyl-N-formylglycinamide + L-Glutamine + H2O <=> ADP + Orthophosphate + 2-(Formamido)-N1-(5'-phosphoribosyl)acetamidine + L-Glutamate (R04463, EC 6.3.5.3). Catalysed by phosphoribosylformylglycinamidine synthase subunit PurS: purS (HRR99_08575); phosphoribosylformylglycinamidine synthase subunit PurQ / glutaminase: purQ (HRR99_08580); phosphoribosylformylglycinamidine synthase subunit PurL: purL (HRR99_08600).
Step 5: 2-(Formamido)-N1-(5'-phosphoribosyl)acetamidine <=> Aminoimidazole ribotide. ATP + 2-(Formamido)-N1-(5'-phosphoribosyl)acetamidine <=> ADP + Orthophosphate + Aminoimidazole ribotide (R04208, EC 6.3.3.1). Catalysed by phosphoribosylformylglycinamidine cyclo-ligase: HRR99_05115.
Step 6: Aminoimidazole ribotide <=> 5-Carboxyamino-1-(5-phospho-D-ribosyl)imidazole. ATP + Aminoimidazole ribotide + HCO3- <=> ADP + Orthophosphate + 5-Carboxyamino-1-(5-phospho-D-ribosyl)imidazole (R07404, EC 6.3.4.18). Catalysed by 5-(carboxyamino)imidazole ribonucleotide synthase: HRR99_12060.
Step 7: 5-Carboxyamino-1-(5-phospho-D-ribosyl)imidazole <=> 1-(5-Phospho-D-ribosyl)-5-amino-4-imidazolecarboxylate (R07405, EC 5.4.99.18). Catalysed by 5-(carboxyamino)imidazole ribonucleotide mutase: purE (HRR99_12055).
Step 8: 1-(5-Phospho-D-ribosyl)-5-amino-4-imidazolecarboxylate <=> 1-(5'-Phosphoribosyl)-5-amino-4-(N-succinocarboxamide)-imidazole. ATP + 1-(5-Phospho-D-ribosyl)-5-amino-4-imidazolecarboxylate + L-Aspartate <=> ADP + Orthophosphate + 1-(5'-Phosphoribosyl)-5-amino-4-(N-succinocarboxamide)-imidazole (R04591, EC 6.3.2.6). Catalysed by phosphoribosylaminoimidazole-succinocarboxamide synthase: HRR99_08570, HRR99_13180.
Step 9: 1-(5'-Phosphoribosyl)-5-amino-4-(N-succinocarboxamide)-imidazole <=> 1-(5'-Phosphoribosyl)-5-amino-4-imidazolecarboxamide. 1-(5'-Phosphoribosyl)-5-amino-4-(N-succinocarboxamide)-imidazole <=> Fumarate + 1-(5'-Phosphoribosyl)-5-amino-4-imidazolecarboxamide (R04559, EC 4.3.2.2). Catalysed by adenylosuccinate lyase: HRR99_08550.
Step 10: 1-(5'-Phosphoribosyl)-5-amino-4-imidazolecarboxamide <=> 1-(5'-Phosphoribosyl)-5-formamido-4-imidazolecarboxamide. 10-Formyltetrahydrofolate + 1-(5'-Phosphoribosyl)-5-amino-4-imidazolecarboxamide <=> Tetrahydrofolate + 1-(5'-Phosphoribosyl)-5-formamido-4-imidazolecarboxamide (R04560, EC 2.1.2.3). Catalysed by phosphoribosylaminoimidazolecarboxamide formyltransferase / IMP cyclohydrolase: purH (HRR99_14390).
Step 11: 1-(5'-Phosphoribosyl)-5-formamido-4-imidazolecarboxamide <=> IMP. IMP + H2O <=> 1-(5'-Phosphoribosyl)-5-formamido-4-imidazolecarboxamide (R01127, EC 3.5.4.10). Catalysed by phosphoribosylaminoimidazolecarboxamide formyltransferase / IMP cyclohydrolase: purH.

Histidine biosynthesis, PRPP => histidine (module M00026, complete in this genome)
Step 1: 5-Phospho-alpha-D-ribose 1-diphosphate <=> 1-(5-Phospho-D-ribosyl)-ATP. 1-(5-Phospho-D-ribosyl)-ATP + Diphosphate <=> ATP + 5-Phospho-alpha-D-ribose 1-diphosphate (R01071, EC 2.4.2.17). Catalysed by ATP phosphoribosyltransferase: HRR99_02235; ATP phosphoribosyltransferase regulatory subunit: HRR99_02230.
Step 2: 1-(5-Phospho-D-ribosyl)-ATP <=> Phosphoribosyl-AMP. 1-(5-Phospho-D-ribosyl)-ATP + H2O <=> Phosphoribosyl-AMP + Diphosphate (R04035, EC 3.6.1.31). Catalysed by phosphoribosyl-ATP pyrophosphohydrolase: HRR99_14635.
Step 3: Phosphoribosyl-AMP <=> 5-(5-Phospho-D-ribosylaminoformimino)-1-(5-phosphoribosyl)-imidazole-4-carboxamide. Phosphoribosyl-AMP + H2O <=> 5-(5-Phospho-D-ribosylaminoformimino)-1-(5-phosphoribosyl)-imidazole-4-carboxamide (R04037, EC 3.5.4.19). Catalysed by phosphoribosyl-AMP cyclohydrolase: hisI (HRR99_09120).
Step 4: 5-(5-Phospho-D-ribosylaminoformimino)-1-(5-phosphoribosyl)-imidazole-4-carboxamide <=> N-(5'-Phospho-D-1'-ribulosylformimino)-5-amino-1-(5''-phospho-D-ribosyl)-4-imidazolecarboxamide (R04640, EC 5.3.1.16). Catalysed by phosphoribosylformimino-5-aminoimidazole carboxamide ribotide isomerase: hisA (HRR99_14645).
Step 5: N-(5'-Phospho-D-1'-ribulosylformimino)-5-amino-1-(5''-phospho-D-ribosyl)-4-imidazolecarboxamide <=> D-erythro-1-(Imidazol-4-yl)glycerol 3-phosphate. N-(5'-Phospho-D-1'-ribulosylformimino)-5-amino-1-(5''-phospho-D-ribosyl)-4-imidazolecarboxamide + L-Glutamine <=> D-erythro-1-(Imidazol-4-yl)glycerol 3-phosphate + 1-(5'-Phosphoribosyl)-5-amino-4-imidazolecarboxamide + L-Glutamate (R04558, EC 4.3.2.10). Catalysed by imidazole glycerol-phosphate synthase subunit HisF: hisF (HRR99_14640); imidazole glycerol-phosphate synthase subunit HisH: hisH (HRR99_14650).
Step 6: D-erythro-1-(Imidazol-4-yl)glycerol 3-phosphate <=> 3-(Imidazol-4-yl)-2-oxopropyl phosphate. D-erythro-1-(Imidazol-4-yl)glycerol 3-phosphate <=> 3-(Imidazol-4-yl)-2-oxopropyl phosphate + H2O (R03457, EC 4.2.1.19). Catalysed by imidazoleglycerol-phosphate dehydratase: hisB (HRR99_14660).
Step 7: 3-(Imidazol-4-yl)-2-oxopropyl phosphate <=> L-Histidinol phosphate. L-Histidinol phosphate + 2-Oxoglutarate <=> 3-(Imidazol-4-yl)-2-oxopropyl phosphate + L-Glutamate (R03243, EC 2.6.1.9). Catalysed by histidinol-phosphate aminotransferase: HRR99_04500, HRR99_18620.
Step 8: L-Histidinol phosphate <=> L-Histidinol. L-Histidinol phosphate + H2O <=> L-Histidinol + Orthophosphate (R03013, EC 3.1.3.15). Catalysed by histidinol-phosphatase: hisN (HRR99_12270).
Step 9: L-Histidinol <=> L-Histidinal. L-Histidinol + NAD+ <=> L-Histidinal + NADH + H+ (R03012, EC 1.1.1.23). Catalysed by histidinol dehydrogenase: hisD (HRR99_01835).
Step 10: L-Histidinal <=> L-Histidine. L-Histidinal + H2O + NAD+ <=> L-Histidine + NADH + H+ (R01163, EC 1.1.1.23). Catalysed by histidinol dehydrogenase: hisD.

Lysine biosynthesis, succinyl-DAP pathway, aspartate => lysine (module M00016, complete in this genome)
Step 1: L-Aspartate <=> 4-Phospho-L-aspartate. ATP + L-Aspartate <=> ADP + 4-Phospho-L-aspartate (R00480, EC 2.7.2.4). Catalysed by aspartate kinase: HRR99_17180.
Step 2: 4-Phospho-L-aspartate <=> L-Aspartate 4-semialdehyde. L-Aspartate 4-semialdehyde + Orthophosphate + NADP+ <=> 4-Phospho-L-aspartate + NADPH + H+ (R02291, EC 1.2.1.11). Catalysed by aspartate-semialdehyde dehydrogenase: HRR99_17660.
Step 3: L-Aspartate 4-semialdehyde <=> (2S,4S)-4-Hydroxy-2,3,4,5-tetrahydrodipicolinate. L-Aspartate 4-semialdehyde + Pyruvate <=> (2S,4S)-4-Hydroxy-2,3,4,5-tetrahydrodipicolinate + H2O (R10147, EC 4.3.3.7). Catalysed by 4-hydroxy-tetrahydrodipicolinate synthase: HRR99_03810, HRR99_04555, HRR99_15825, HRR99_16075, HRR99_18950, HRR99_21560.
Step 4: (2S,4S)-4-Hydroxy-2,3,4,5-tetrahydrodipicolinate <=> 2,3,4,5-Tetrahydrodipicolinate. 2,3,4,5-Tetrahydrodipicolinate + NAD+ + H2O <=> (2S,4S)-4-Hydroxy-2,3,4,5-tetrahydrodipicolinate + NADH + H+ (R04198, EC 1.17.1.8). Catalysed by 4-hydroxy-tetrahydrodipicolinate reductase: HRR99_00350. Alternatively: 2,3,4,5-Tetrahydrodipicolinate + NADP+ + H2O <=> (2S,4S)-4-Hydroxy-2,3,4,5-tetrahydrodipicolinate + NADPH + H+ (R04199, EC 1.17.1.8). Catalysed by 4-hydroxy-tetrahydrodipicolinate reductase: HRR99_00350.
Step 5: 2,3,4,5-Tetrahydrodipicolinate <=> N-Succinyl-2-L-amino-6-oxoheptanedioate. Succinyl-CoA + 2,3,4,5-Tetrahydrodipicolinate + H2O <=> CoA + N-Succinyl-2-L-amino-6-oxoheptanedioate (R04365, EC 2.3.1.117). Catalysed by 2,3,4,5-tetrahydropyridine-2,6-dicarboxylate N-succinyltransferase: dapD (HRR99_00265).
